KBase model GCF_001652465.1: Pentose and glucuronate interconversions
Organism: Microbacterium aurantiacum
10 reactions and 11 genes.
The model file names no subsystems; reactions are grouped by the subsystem or pathway that their identifiers have in BiGG, VMH, KEGG or MetaCyc, so a group may be only a fragment of its pathway.

1. ATP:D-ribulose 5-phosphotransferase, EC 2.7.1.16, 2.7.1.47
   ATP + D-Ribulose <-> ADP + H+ + D-Ribulose5-phosphate  (cytosol)
   Genes: A8L33_RS01250
   KEGG R01526

2. D-xylose aldose-ketose-isomerase, EC 5.3.1.5
   Xylose <-> D-Lyxulose  (cytosol)
   Genes: A8L33_RS05340
   KEGG R01432

3. ATP:D-xylulose 5-phosphotransferase, EC 2.7.1.17
   ATP + D-Lyxulose <-> ADP + H+ + D-Xylulose5-phosphate  (cytosol)
   Genes: A8L33_RS05345 and A8L33_RS01850
   KEGG R01639

4. L-ribulose-5-phosphate 4-epimerase, EC 5.1.3.4
   L-ribulose-5-phosphate <-> D-Xylulose5-phosphate  (cytosol)
   Genes: A8L33_RS01255
   KEGG R05850

5. UTP:alpha-D-glucose-1-phosphate uridylyltransferase, EC 2.7.7.9
   UTP + Glucose-1-phosphate <-> PPi + UDP-glucose  (cytosol)
   Genes: A8L33_RS13105
   KEGG R00289

6. 2,5-dioxopentanoate:NADP+ 5-oxidoreductase, EC 1.2.1.26, 1.2.1.3
   H2O + NADP + 2,5-Dioxopentanoate -> NADPH + 2-Oxoglutarate + 2 H+  (cytosol)
   Genes: A8L33_RS01720
   KEGG R00264

7. ATP:L-xylulose 1-phosphotransferase, EC 2.7.1.5
   ATP + L-Lyxulose <-> ADP + H+ + L-Xylulose 1-phosphate  (cytosol)
   Genes: A8L33_RS01920
   KEGG R01902

8. L-Arabitol:NADP+ 1-oxidoreductase, EC 1.1.1.21
   NADP + L-Lyxitol <-> NADPH + H+ + L-Arabinose  (cytosol)
   Genes: A8L33_RS12775 and A8L33_RS00930
   KEGG R01759

9. L-Arabinose aldose-ketose-isomerase, EC 5.3.1.4
   L-Arabinose <-> L-Ribulose  (cytosol)
   Genes: A8L33_RS01245
   KEGG R01761

10. ATP:L-ribulose 5-phosphotransferase, EC 2.7.1.16
   ATP + L-Ribulose <-> ADP + H+ + L-ribulose-5-phosphate  (cytosol)
   Genes: A8L33_RS01250
   KEGG R02439

Genes: A8L33_RS05345, A8L33_RS01850, A8L33_RS01255, A8L33_RS01250, A8L33_RS01245, A8L33_RS05340, A8L33_RS13105, A8L33_RS01720, A8L33_RS01920, A8L33_RS12775, A8L33_RS00930